Cardiolipin Biosynthesis CL(18:4(6Z,9Z,12Z,15Z)/16:1(9Z)/22:5(4Z,7Z,10Z,13Z,16Z)/20:4(5Z,8Z,11Z,14Z)) (SMP0659968)

Organism: Rattus norvegicus
Category: Metabolite Pathway / Metabolic

Description
Cardiolipin (CL) is an important component of the inner mitochondrial membrane where it constitutes about 20% of the total lipid composition. It is essential for the optimal function of numerous enzymes that are involved in mitochondrial energy metabolism (Wikipedia). Cardiolipin biosynthesis occurs mainly in the mitochondria, but there also exists an alternative synthesis route for CDP-diacylglycerol that takes place in the endoplasmic reticulum. This second route may supplement this pathway. All membrane-localized enzymes are coloured dark green in the image. First, dihydroxyacetone phosphate (or glycerone phosphate) from glycolysis is used by the cytosolic enzyme glycerol-3-phosphate dehydrogenase [NAD(+)] to synthesize sn-glycerol 3-phosphate. Second, the mitochondrial outer membrane enzyme glycerol-3-phosphate acyltransferase esterifies an acyl-group to the sn-1 position of sn-glycerol 3-phosphate to form 1-acyl-sn-glycerol 3-phosphate (lysophosphatidic acid or LPA). Third, the enzyme 1-acyl-sn-glycerol-3-phosphate acyltransferase converts LPA into phosphatidic acid (PA or 1,2-diacyl-sn-glycerol 3-phosphate) by esterifying an acyl-group to the sn-2 position of the glycerol backbone. PA is then transferred to the inner mitochondrial membrane to continue cardiolipin synthesis. Fourth, magnesium-dependent phosphatidate cytidylyltransferase catalyzes the conversion of PA into CDP-diacylglycerol. Fifth, CDP-diacylglycerol--glycerol-3-phosphate 3-phosphatidyltransferase synthesizes phosphatidylglycerophosphate (PGP). Sixth, phosphatidylglycerophosphatase and protein-tyrosine phosphatase dephosphorylates PGP to form phosphatidylglycerol (PG). Last, cardiolipin synthase catalyzes the synthesis of cardiolipin by transferring a phosphatidyl group from a second CDP-diacylglycerol to PG. It requires a divalent metal cation cofactor.

References
PMID 15057822, PMID 22673903, PMID 15489334, PMID 15632090